Cardiolipin Biosynthesis CL(a-15:0/18:2(9Z,11Z)/i-19:0/i-22:0) (SMP0242045)

Organism: Homo sapiens
Category: Metabolite Pathway / Metabolic

Description:
Cardiolipin (CL) is an important component of the inner mitochondrial membrane where it constitutes about 20% of the total lipid composition. It is essential for the optimal function of numerous enzymes that are involved in mitochondrial energy metabolism (Wikipedia). Cardiolipin biosynthesis occurs mainly in the mitochondria, but there also exists an alternative synthesis route for CDP-diacylglycerol that takes place in the endoplasmic reticulum. This second route may supplement this pathway. All membrane-localized enzymes are coloured dark green in the image. First, dihydroxyacetone phosphate (or glycerone phosphate) from glycolysis is used by the cytosolic enzyme glycerol-3-phosphate dehydrogenase [NAD(+)] to synthesize sn-glycerol 3-phosphate. Second, the mitochondrial outer membrane enzyme glycerol-3-phosphate acyltransferase esterifies an acyl-group to the sn-1 position of sn-glycerol 3-phosphate to form 1-acyl-sn-glycerol 3-phosphate (lysophosphatidic acid or LPA). Third, the enzyme 1-acyl-sn-glycerol-3-phosphate acyltransferase converts LPA into phosphatidic acid (PA or 1,2-diacyl-sn-glycerol 3-phosphate) by esterifying an acyl-group to the sn-2 position of the glycerol backbone. PA is then transferred to the inner mitochondrial membrane to continue cardiolipin synthesis. Fourth, magnesium-dependent phosphatidate cytidylyltransferase catalyzes the conversion of PA into CDP-diacylglycerol. Fifth, CDP-diacylglycerol--glycerol-3-phosphate 3-phosphatidyltransferase synthesizes phosphatidylglycerophosphate (PGP). Sixth, phosphatidylglycerophosphatase and protein-tyrosine phosphatase dephosphorylates PGP to form phosphatidylglycerol (PG). Last, cardiolipin synthase catalyzes the synthesis of cardiolipin by transferring a phosphatidyl group from a second CDP-diacylglycerol to PG. It requires a divalent metal cation cofactor.

Reactions among these elements:
1. Dihydroxyacetone phosphate + NADH => Glycerol 3-phosphate + NAD; enzyme: Glycerol-3-phosphate dehydrogenase [NAD(+)], cytoplasmic (GPD1)

Proteins:
Glycerol-3-phosphate dehydrogenase [NAD(+)], cytoplasmic (GPD1, P21695); 1-Acyl-sn-glycerol-3-phosphate acyltransferase epsilon (AGPAT5, Q9NUQ2); Phosphatidate cytidylyltransferase 2 (CDS2, O95674); CDP-diacylglycerol--glycerol-3-phosphate 3-phosphatidyltransferase, mitochondrial (PGS1, Q32NB8); Phosphatidylglycerophosphatase and protein-tyrosine phosphatase 1 (PTPMT1, Q8WUK0); Cardiolipin synthase (CRLS1, Q9UJA2); Glycerol-3-phosphate acyltransferase

Genes in the diagram:
GPAM

Metabolites:
(9Z,11Z)-Octadecadienoyl-CoA; Anteisopentadecanoyl-CoA; CDP-DG(a-15:0/18:2(9Z,11Z)); CDP-DG(i-19:0/i-22:0); Coenzyme A; Cytidine monophosphate; Cytidine triphosphate; Dihydroxyacetone phosphate; Glycerol 3-phosphate; Hydrogen Ion; NAD; NADH; PG(16:0/16:0); Phosphate; Pyrophosphate; Water

References:
PMID 16678169, PMID 21173190, PMID 22409430, PMID 18238778, PMID 16460752, PMID 24549054, PMID 7772607, PMID 14702039, PMID 17974005